AGORA2 Blautia nov ERR2230071: Beta-alanine metabolism
Organism: Blautia nov ERR2230071
3 reactions and 1 gene.

1. Aminobutyraldehyde Dehydrogenase, EC 1.2.1.-, 1.2.1.19, 1.2.1.3
   4-Aminobutanal + Water + Nicotinamide adenine dinucleotide -> 4-Aminobutanoate + 2 proton + Nicotinamide adenine dinucleotide - reduced  (cytosol)
   Genes: ERR2230071.contigs.RAST.CDS.873

2. 4-Aminobutyraldehyde:nad[c]+ oxidoreductase, EC 1.2.1.3
   4-Aminobutanal + Water + Nicotinamide adenine dinucleotide phosphate <-> 4-Aminobutanoate + 2 proton + Nicotinamide adenine dinucleotide phosphate - reduced  (cytosol)
   Genes: ERR2230071.contigs.RAST.CDS.873

3. Beta-Aminopropion Aldehyde:NAD+ Oxidoreductase
   beta-Aminopropion aldehyde + Water + Nicotinamide adenine dinucleotide -> beta-alanine + 2 proton + Nicotinamide adenine dinucleotide - reduced  (cytosol)
   Genes: ERR2230071.contigs.RAST.CDS.873